Shigella_1 (cgj-tang/MAMBO_MCMC_run): Lipopolysaccharide biosynthesis
Organism: Shigella flexneri 2a str. 301
18 reactions and 15 genes.
The model file names no subsystems; reactions are grouped by the subsystem or pathway that their identifiers have in BiGG, VMH, KEGG or MetaCyc, so a group may be only a fragment of its pathway.

1. phosphoenolpyruvate D arabinose 5 phosphate C 1 carboxyvinyltransferase phosphate hydrolysing 2 carboxy 2 oxoethyl forming, EC 2.5.1.55, 4.1.2.16
   H2O + Phosphoenolpyruvate + D-Arabinose5-phosphate -> Phosphate + 3-Deoxy-D-manno-octulosonate8-phosphate  (cytosol_0)
   Genes: fig|198214.7.peg.1435

2. 3-Deoxy-D-manno-octulosonate-8-phosphate 8-phosphohydrolase, EC 3.1.3.45
   H2O + 3-Deoxy-D-manno-octulosonate8-phosphate -> Phosphate + KDO  (cytosol_0)
   Genes: fig|198214.7.peg.3839

3. CTP:3-deoxy-D-manno-octulosonate cytidylyltransferase, EC 2.7.7.38
   CTP + KDO -> PPi + H+ + CMP-KDO  (cytosol_0)
   Genes: (fig|198214.7.peg.1065) or ((fig|198214.7.peg.2147) or (fig|198214.7.peg.187))

4. CMP 3 deoxy D manno oct 2 ulosonate KDO lipid IVA 3 deoxy D manno oct 2 ulosonate transferase, EC 2.4.99.13
   CMP-KDO + KDO-lipid IV(A) -> CMP + H+ + kdo2-lipid iva  (cytosol_0)
   Genes: unknown gene

5. Endotoxin Synthesis (lauroyl transferase), EC 2.3.1.-, 2.3.1.241
   kdo2-lipid iva + Dodecanoyl-ACP -> Lauroyl-KDO2-lipid IV(A) + ACP  (cytosol_0)
   Genes: fig|198214.7.peg.1242

6. Endotoxin Synthesis (myristoyl transferase), EC 2.3.1.-
   Lauroyl-KDO2-lipid IV(A) + Myristoyl-ACP -> kdo2-lipid a + ACP  (cytosol_0)
   Genes: unknown gene

7. CMP 3 deoxy D manno oct 2 ulosonate lipid IVA 3 deoxy D manno oct 2 ulosonate transferase, EC 2.4.99.12
   CMP-KDO + Lipid IV(A) -> CMP + H+ + KDO-lipid IV(A)  (cytosol_0)
   Genes: unknown gene

8. 3 Hydroxytetradecanoly acyl carrier protein UDP N acetyl glucosamine 3 O 3 hydroxytetradecanoyltransferase, EC 2.3.1.129
   UDP-N-acetylglucosamine + H+ + HMA -> UDP-3-O-(beta-hydroxymyristoyl)-N-acetylglucosamine + ACP  (cytosol_0)
   Genes: fig|198214.7.peg.193

9. UDP 3 O 3R 3 hydroxymyristoyl N acetylglucosamine amidohydrolase, EC 3.5.1.108
   H2O + UDP-3-O-(beta-hydroxymyristoyl)-N-acetylglucosamine <-> Acetate + UDP-3-O-(beta-hydroxymyristoyl)-D-glucosamine  (cytosol_0)
   Genes: fig|198214.7.peg.108

10. 3R 3 hydroxymyristoyl acyl carrier protein UDP 3 O 3R 3 hydroxymyristoyl alpha D glucosamine N acetyltransferase, EC 2.3.1.191
   UDP-3-O-(beta-hydroxymyristoyl)-D-glucosamine + HMA -> UDP-2,3-bis(3-hydroxytetradecanoyl)glucosamine + ACP  (cytosol_0)
   Genes: fig|198214.7.peg.191

11. UDP 2 3 bis3 hydroxytetradecanoylglucosamine 2 3 bis 3 hydroxytetradecanoyl alpha D glucosaminyl 1 phosphate 2 3 bis3 hydroxytetradecanoyl glucosaminyltransferase, EC 2.4.1.182
   UDP-2,3-bis(3-hydroxytetradecanoyl)glucosamine + Lipid X <-> UDP + Lipid A disaccharide  (cytosol_0)
   Genes: fig|198214.7.peg.194

12. ATP 2 3 2 3 tetrakis3 hydroxytetradecanoyl D glucosaminyl beta D 1 6 glucosaminyl alpha phosphate 4 O phosphotransferase, EC 2.7.1.130
   ATP + Lipid A disaccharide <-> ADP + H+ + Lipid IV(A)  (cytosol_0)
   Genes: fig|198214.7.peg.1062

13. UDP 2 3 bis3R 3 hydroxymyristoyl alpha D glucosamine 2 3 bis3R 3 hydroxymyristoyl beta D glucosaminyl 1 phosphate phosphohydrolase, EC 3.6.1.54
   H2O + UDP-2,3-bis(3-hydroxytetradecanoyl)glucosamine -> 2 H+ + UMP + Lipid X  (cytosol_0)
   Genes: fig|198214.7.peg.521

14. D glycero beta D manno heptose 7 phosphate aldose ketose isomerase, EC 5.3.1.28
   Sedoheptulose7-phosphate -> D-Glycero-D-manno-heptose7-phosphate  (cytosol_0)
   Genes: unknown gene

15. ATP D glycero beta D manno heptose 7 phosphate 1 phosphotransferase, EC 2.7.1.167
   ATP + D-Glycero-D-manno-heptose7-phosphate -> ADP + H+ + D-Glycero-D-manno-heptose1-7-bisphosphate  (cytosol_0)
   Genes: unknown gene

16. D glycero beta D manno heptose 1 7 bisphosphate 7 phosphohydrolase, EC 3.1.3.82
   H2O + D-Glycero-D-manno-heptose1-7-bisphosphate -> Phosphate + D-Glycero-D-manno-heptose1-phosphate  (cytosol_0)
   Genes: fig|198214.7.peg.214

17. ATP D glycero beta D manno heptose 1 phosphate adenylyltransferase, EC 2.7.7.70
   ATP + D-Glycero-D-manno-heptose1-phosphate -> PPi + ADP-D-glycero-D-manno-heptose  (cytosol_0)
   Genes: unknown gene

18. ADP-D-glycero-D-manno-heptose 6-epimerase, EC 5.1.3.20
   ADP-D-glycero-D-manno-heptose <-> ADP-L-glycero-D-manno-heptose  (cytosol_0)
   Genes: (fig|198214.7.peg.4321) or (fig|198214.7.peg.4968)

Genes: fig|198214.7.peg.1062, fig|198214.7.peg.1435, fig|198214.7.peg.3839, fig|198214.7.peg.214, fig|198214.7.peg.194, fig|198214.7.peg.191, fig|198214.7.peg.108, fig|198214.7.peg.1065, fig|198214.7.peg.2147, fig|198214.7.peg.187, fig|198214.7.peg.1242, fig|198214.7.peg.193, fig|198214.7.peg.521, fig|198214.7.peg.4321, fig|198214.7.peg.4968